blankName (saracardoso/Metabolic_Models): Protein assembly
Organism: Homo sapiens
24 reactions and 13 genes.

1. MAR05151
   1827 ATP + 13 glycyl-tRNA(gly) + 1828 H2O + 63 L-alanyl-tRNA(ala) + 27 L-arginyl-tRNA(arg) + 17 L-asparaginyl-tRNA(asn) + 36 L-aspartyl-tRNA(asp) + 35 L-cysteinyl-tRNA(cys) + 20 L-glutaminyl-tRNA(gln) + 62 L-glutamyl-tRNA(glu) + 16 L-histidyl-tRNA(his) + 9 L-isoleucyl-tRNA(ile) + 64 L-leucyl-tRNA(leu) + 60 L-lysyl-tRNA(lys) + 7 L-methionyl-tRNA(met) + 35 L-phenylalanyl-tRNA(phe) + 24 L-prolyl-tRNA(pro) + 28 L-seryl-tRNA(ser) + 29 L-threonyl-tRNA(thr) + 2 L-tryptophanyl-tRNA(trp) + 19 L-tyrosyl-tRNA(tyr) + 43 L-valyl-tRNA(val) → 1827 ADP + albumin + 2425 H+ + 1827 Pi + 63 tRNA(ala) + 27 tRNA(arg) + 17 tRNA(asn) + 36 tRNA(asp) + 35 tRNA(cys) + 20 tRNA(gln) + 62 tRNA(glu) + 13 tRNA(gly) + 16 tRNA(his) + 9 tRNA(ile) + 64 tRNA(leu) + 60 tRNA(lys) + 7 tRNA(met) + 35 tRNA(phe) + 24 tRNA(pro) + 28 tRNA(ser) + 29 tRNA(thr) + 2 tRNA(trp) + 19 tRNA(tyr) + 43 tRNA(val)  (cytosol)
   Genes: ALB Closed in the default model.

2. MAR05152
   1269 ATP + 16 glycyl-tRNA(gly) + 1270 H2O + 34 L-alanyl-tRNA(ala) + 16 L-arginyl-tRNA(arg) + 19 L-asparaginyl-tRNA(asn) + 25 L-aspartyl-tRNA(asp) + 3 L-cysteinyl-tRNA(cys) + 17 L-glutaminyl-tRNA(gln) + 29 L-glutamyl-tRNA(glu) + 9 L-histidyl-tRNA(his) + 20 L-isoleucyl-tRNA(ile) + 59 L-leucyl-tRNA(leu) + 26 L-lysyl-tRNA(lys) + 14 L-methionyl-tRNA(met) + 25 L-phenylalanyl-tRNA(phe) + 16 L-prolyl-tRNA(pro) + 30 L-seryl-tRNA(ser) + 29 L-threonyl-tRNA(thr) + 3 L-tryptophanyl-tRNA(trp) + 9 L-tyrosyl-tRNA(tyr) + 24 L-valyl-tRNA(val) → 1269 ADP + antichymotrypsin + 1680 H+ + 1269 Pi + 34 tRNA(ala) + 16 tRNA(arg) + 19 tRNA(asn) + 25 tRNA(asp) + 3 tRNA(cys) + 17 tRNA(gln) + 29 tRNA(glu) + 16 tRNA(gly) + 9 tRNA(his) + 20 tRNA(ile) + 59 tRNA(leu) + 26 tRNA(lys) + 14 tRNA(met) + 25 tRNA(phe) + 16 tRNA(pro) + 30 tRNA(ser) + 29 tRNA(thr) + 3 tRNA(trp) + 9 tRNA(tyr) + 24 tRNA(val)  (cytosol)
   Genes: SERPINA3 Closed in the default model.

3. MAR05153
   1254 ATP + 24 glycyl-tRNA(gly) + 1255 H2O + 26 L-alanyl-tRNA(ala) + 7 L-arginyl-tRNA(arg) + 19 L-asparaginyl-tRNA(asn) + 24 L-aspartyl-tRNA(asp) + 3 L-cysteinyl-tRNA(cys) + 18 L-glutaminyl-tRNA(gln) + 32 L-glutamyl-tRNA(glu) + 13 L-histidyl-tRNA(his) + 20 L-isoleucyl-tRNA(ile) + 51 L-leucyl-tRNA(leu) + 34 L-lysyl-tRNA(lys) + 10 L-methionyl-tRNA(met) + 27 L-phenylalanyl-tRNA(phe) + 19 L-prolyl-tRNA(pro) + 25 L-seryl-tRNA(ser) + 30 L-threonyl-tRNA(thr) + 3 L-tryptophanyl-tRNA(trp) + 6 L-tyrosyl-tRNA(tyr) + 27 L-valyl-tRNA(val) → 1254 ADP + antitrypsin + 1657 H+ + 1254 Pi + 26 tRNA(ala) + 7 tRNA(arg) + 19 tRNA(asn) + 24 tRNA(asp) + 3 tRNA(cys) + 18 tRNA(gln) + 32 tRNA(glu) + 24 tRNA(gly) + 13 tRNA(his) + 20 tRNA(ile) + 51 tRNA(leu) + 34 tRNA(lys) + 10 tRNA(met) + 27 tRNA(phe) + 19 tRNA(pro) + 25 tRNA(ser) + 30 tRNA(thr) + 3 tRNA(trp) + 6 tRNA(tyr) + 27 tRNA(val)  (cytosol)
   Genes: SERPINA1

4. MAR05154
   13683 ATP + 207 glycyl-tRNA(gly) + 13684 H2O + 275 L-alanyl-tRNA(ala) + 150 L-arginyl-tRNA(arg) + 247 L-asparaginyl-tRNA(asn) + 233 L-aspartyl-tRNA(asp) + 25 L-cysteinyl-tRNA(cys) + 230 L-glutaminyl-tRNA(gln) + 298 L-glutamyl-tRNA(glu) + 115 L-histidyl-tRNA(his) + 285 L-isoleucyl-tRNA(ile) + 533 L-leucyl-tRNA(leu) + 357 L-lysyl-tRNA(lys) + 79 L-methionyl-tRNA(met) + 224 L-phenylalanyl-tRNA(phe) + 171 L-prolyl-tRNA(pro) + 392 L-seryl-tRNA(ser) + 300 L-threonyl-tRNA(thr) + 37 L-tryptophanyl-tRNA(trp) + 151 L-tyrosyl-tRNA(tyr) + 252 L-valyl-tRNA(val) → 13683 ADP + apoB100 + 18220 H+ + 13683 Pi + 275 tRNA(ala) + 150 tRNA(arg) + 247 tRNA(asn) + 233 tRNA(asp) + 25 tRNA(cys) + 230 tRNA(gln) + 298 tRNA(glu) + 207 tRNA(gly) + 115 tRNA(his) + 285 tRNA(ile) + 533 tRNA(leu) + 357 tRNA(lys) + 79 tRNA(met) + 224 tRNA(phe) + 171 tRNA(pro) + 392 tRNA(ser) + 300 tRNA(thr) + 37 tRNA(trp) + 151 tRNA(tyr) + 252 tRNA(val)  (cytosol)
   Genes: APOB Closed in the default model.

5. MAR05155
   372 ATP + 6 glycyl-tRNA(gly) + 373 H2O + 11 L-alanyl-tRNA(ala) + 9 L-arginyl-tRNA(arg) + L-asparaginyl-tRNA(asn) + 8 L-aspartyl-tRNA(asp) + 2 L-cysteinyl-tRNA(cys) + 7 L-glutaminyl-tRNA(gln) + 5 L-glutamyl-tRNA(glu) + L-histidyl-tRNA(his) + 4 L-isoleucyl-tRNA(ile) + 20 L-leucyl-tRNA(leu) + 4 L-lysyl-tRNA(lys) + 5 L-methionyl-tRNA(met) + 3 L-phenylalanyl-tRNA(phe) + 9 L-prolyl-tRNA(pro) + 8 L-seryl-tRNA(ser) + 6 L-threonyl-tRNA(thr) + 4 L-tyrosyl-tRNA(tyr) + 11 L-valyl-tRNA(val) → 372 ADP + apo-[ACP] + 496 H+ + 372 Pi + 11 tRNA(ala) + 9 tRNA(arg) + tRNA(asn) + 8 tRNA(asp) + 2 tRNA(cys) + 7 tRNA(gln) + 5 tRNA(glu) + 6 tRNA(gly) + tRNA(his) + 4 tRNA(ile) + 20 tRNA(leu) + 4 tRNA(lys) + 5 tRNA(met) + 3 tRNA(phe) + 9 tRNA(pro) + 8 tRNA(ser) + 6 tRNA(thr) + 4 tRNA(tyr) + 11 tRNA(val)  (cytosol) Closed in the default model.

6. MAR05156
   261 ATP + 3 glycyl-tRNA(gly) + 262 H2O + 3 L-alanyl-tRNA(ala) + L-arginyl-tRNA(arg) + L-asparaginyl-tRNA(asn) + 13 L-aspartyl-tRNA(asp) + L-cysteinyl-tRNA(cys) + 3 L-glutaminyl-tRNA(gln) + 9 L-glutamyl-tRNA(glu) + L-histidyl-tRNA(his) + 8 L-isoleucyl-tRNA(ile) + 10 L-leucyl-tRNA(leu) + 7 L-lysyl-tRNA(lys) + 5 L-methionyl-tRNA(met) + 3 L-phenylalanyl-tRNA(phe) + 5 L-prolyl-tRNA(pro) + 3 L-seryl-tRNA(ser) + L-threonyl-tRNA(thr) + 4 L-tyrosyl-tRNA(tyr) + 6 L-valyl-tRNA(val) → 261 ADP + 334 H+ + mitoApo-[ACP] + 261 Pi + 3 tRNA(ala) + tRNA(arg) + tRNA(asn) + 13 tRNA(asp) + tRNA(cys) + 3 tRNA(gln) + 9 tRNA(glu) + 3 tRNA(gly) + tRNA(his) + 8 tRNA(ile) + 10 tRNA(leu) + 7 tRNA(lys) + 5 tRNA(met) + 3 tRNA(phe) + 5 tRNA(pro) + 3 tRNA(ser) + tRNA(thr) + 4 tRNA(tyr) + 6 tRNA(val)  (cytosol) Closed in the default model.

7. MAR05157
   249 ATP + 3 glycyl-tRNA(gly) + 250 H2O + 5 L-alanyl-tRNA(ala) + 4 L-arginyl-tRNA(arg) + L-asparaginyl-tRNA(asn) + 4 L-aspartyl-tRNA(asp) + 3 L-glutaminyl-tRNA(gln) + 8 L-glutamyl-tRNA(glu) + 4 L-isoleucyl-tRNA(ile) + 12 L-leucyl-tRNA(leu) + 9 L-lysyl-tRNA(lys) + 2 L-methionyl-tRNA(met) + 4 L-phenylalanyl-tRNA(phe) + 4 L-prolyl-tRNA(pro) + 9 L-seryl-tRNA(ser) + 3 L-threonyl-tRNA(thr) + L-tryptophanyl-tRNA(trp) + 7 L-valyl-tRNA(val) → 249 ADP + apoC1 + 333 H+ + 249 Pi + 5 tRNA(ala) + 4 tRNA(arg) + tRNA(asn) + 4 tRNA(asp) + 3 tRNA(gln) + 8 tRNA(glu) + 3 tRNA(gly) + 4 tRNA(ile) + 12 tRNA(leu) + 9 tRNA(lys) + 2 tRNA(met) + 4 tRNA(phe) + 4 tRNA(pro) + 9 tRNA(ser) + 3 tRNA(thr) + tRNA(trp) + 7 tRNA(val)  (cytosol)
   Genes: APOC1

8. MAR05158
   303 ATP + 5 glycyl-tRNA(gly) + 304 H2O + 7 L-alanyl-tRNA(ala) + 2 L-arginyl-tRNA(arg) + L-asparaginyl-tRNA(asn) + 4 L-aspartyl-tRNA(asp) + 8 L-glutaminyl-tRNA(gln) + 8 L-glutamyl-tRNA(glu) + L-isoleucyl-tRNA(ile) + 15 L-leucyl-tRNA(leu) + 6 L-lysyl-tRNA(lys) + 3 L-methionyl-tRNA(met) + 4 L-phenylalanyl-tRNA(phe) + 5 L-prolyl-tRNA(pro) + 9 L-seryl-tRNA(ser) + 10 L-threonyl-tRNA(thr) + L-tryptophanyl-tRNA(trp) + 5 L-tyrosyl-tRNA(tyr) + 7 L-valyl-tRNA(val) → 303 ADP + apoC2 + 400 H+ + 303 Pi + 7 tRNA(ala) + 2 tRNA(arg) + tRNA(asn) + 4 tRNA(asp) + 8 tRNA(gln) + 8 tRNA(glu) + 5 tRNA(gly) + tRNA(ile) + 15 tRNA(leu) + 6 tRNA(lys) + 3 tRNA(met) + 4 tRNA(phe) + 5 tRNA(pro) + 9 tRNA(ser) + 10 tRNA(thr) + tRNA(trp) + 5 tRNA(tyr) + 7 tRNA(val)  (cytosol)
   Genes: APOC2 Closed in the default model.

9. MAR05159
   297 ATP + 3 glycyl-tRNA(gly) + 298 H2O + 15 L-alanyl-tRNA(ala) + 4 L-arginyl-tRNA(arg) + 7 L-aspartyl-tRNA(asp) + 6 L-glutaminyl-tRNA(gln) + 5 L-glutamyl-tRNA(glu) + L-histidyl-tRNA(his) + 11 L-leucyl-tRNA(leu) + 6 L-lysyl-tRNA(lys) + 3 L-methionyl-tRNA(met) + 4 L-phenylalanyl-tRNA(phe) + 3 L-prolyl-tRNA(pro) + 12 L-seryl-tRNA(ser) + 5 L-threonyl-tRNA(thr) + 3 L-tryptophanyl-tRNA(trp) + 2 L-tyrosyl-tRNA(tyr) + 9 L-valyl-tRNA(val) → 297 ADP + apoC3 + 394 H+ + 297 Pi + 15 tRNA(ala) + 4 tRNA(arg) + 7 tRNA(asp) + 6 tRNA(gln) + 5 tRNA(glu) + 3 tRNA(gly) + tRNA(his) + 11 tRNA(leu) + 6 tRNA(lys) + 3 tRNA(met) + 4 tRNA(phe) + 3 tRNA(pro) + 12 tRNA(ser) + 5 tRNA(thr) + 3 tRNA(trp) + 2 tRNA(tyr) + 9 tRNA(val)  (cytosol)
   Genes: APOC3 Closed in the default model.

10. MAR05160
   8022 ATP + 262 glycyl-tRNA(gly) + 8023 H2O + 134 L-alanyl-tRNA(ala) + 134 L-arginyl-tRNA(arg) + 138 L-asparaginyl-tRNA(asn) + 176 L-aspartyl-tRNA(asp) + 48 L-cysteinyl-tRNA(cys) + 110 L-glutaminyl-tRNA(gln) + 186 L-glutamyl-tRNA(glu) + 62 L-histidyl-tRNA(his) + 104 L-isoleucyl-tRNA(ile) + 166 L-leucyl-tRNA(leu) + 154 L-lysyl-tRNA(lys) + 48 L-methionyl-tRNA(met) + 98 L-phenylalanyl-tRNA(phe) + 114 L-prolyl-tRNA(pro) + 278 L-seryl-tRNA(ser) + 182 L-threonyl-tRNA(thr) + 60 L-tryptophanyl-tRNA(trp) + 98 L-tyrosyl-tRNA(tyr) + 122 L-valyl-tRNA(val) → 8022 ADP + fibrinogen + 10622 H+ + 8022 Pi + 134 tRNA(ala) + 134 tRNA(arg) + 138 tRNA(asn) + 176 tRNA(asp) + 48 tRNA(cys) + 110 tRNA(gln) + 186 tRNA(glu) + 262 tRNA(gly) + 62 tRNA(his) + 104 tRNA(ile) + 166 tRNA(leu) + 154 tRNA(lys) + 48 tRNA(met) + 98 tRNA(phe) + 114 tRNA(pro) + 278 tRNA(ser) + 182 tRNA(thr) + 60 tRNA(trp) + 98 tRNA(tyr) + 122 tRNA(val)  (cytosol)
   Genes: FGA Closed in the default model.

11. MAR05161
   1218 ATP + 31 glycyl-tRNA(gly) + 1219 H2O + 30 L-alanyl-tRNA(ala) + 9 L-arginyl-tRNA(arg) + 21 L-asparaginyl-tRNA(asn) + 25 L-aspartyl-tRNA(asp) + 12 L-cysteinyl-tRNA(cys) + 17 L-glutaminyl-tRNA(gln) + 25 L-glutamyl-tRNA(glu) + 13 L-histidyl-tRNA(his) + 18 L-isoleucyl-tRNA(ile) + 31 L-leucyl-tRNA(leu) + 35 L-lysyl-tRNA(lys) + 5 L-methionyl-tRNA(met) + 8 L-phenylalanyl-tRNA(phe) + 21 L-prolyl-tRNA(pro) + 18 L-seryl-tRNA(ser) + 22 L-threonyl-tRNA(thr) + 8 L-tryptophanyl-tRNA(trp) + 21 L-tyrosyl-tRNA(tyr) + 36 L-valyl-tRNA(val) → 1218 ADP + 1618 H+ + haptoglobin + 1218 Pi + 30 tRNA(ala) + 9 tRNA(arg) + 21 tRNA(asn) + 25 tRNA(asp) + 12 tRNA(cys) + 17 tRNA(gln) + 25 tRNA(glu) + 31 tRNA(gly) + 13 tRNA(his) + 18 tRNA(ile) + 31 tRNA(leu) + 35 tRNA(lys) + 5 tRNA(met) + 8 tRNA(phe) + 21 tRNA(pro) + 18 tRNA(ser) + 22 tRNA(thr) + 8 tRNA(trp) + 21 tRNA(tyr) + 36 tRNA(val)  (cytosol) Closed in the default model.

12. MAR05162
   2430 ATP + 62 glycyl-tRNA(gly) + 2431 H2O + 37 L-alanyl-tRNA(ala) + 42 L-arginyl-tRNA(arg) + 40 L-asparaginyl-tRNA(asn) + 36 L-aspartyl-tRNA(asp) + 48 L-cysteinyl-tRNA(cys) + 31 L-glutaminyl-tRNA(gln) + 56 L-glutamyl-tRNA(glu) + 24 L-histidyl-tRNA(his) + 22 L-isoleucyl-tRNA(ile) + 48 L-leucyl-tRNA(leu) + 49 L-lysyl-tRNA(lys) + 11 L-methionyl-tRNA(met) + 21 L-phenylalanyl-tRNA(phe) + 69 L-prolyl-tRNA(pro) + 56 L-seryl-tRNA(ser) + 61 L-threonyl-tRNA(thr) + 19 L-tryptophanyl-tRNA(trp) + 30 L-tyrosyl-tRNA(tyr) + 48 L-valyl-tRNA(val) → 2430 ADP + 3239 H+ + 2430 Pi + plasminogen + 37 tRNA(ala) + 42 tRNA(arg) + 40 tRNA(asn) + 36 tRNA(asp) + 48 tRNA(cys) + 31 tRNA(gln) + 56 tRNA(glu) + 62 tRNA(gly) + 24 tRNA(his) + 22 tRNA(ile) + 48 tRNA(leu) + 49 tRNA(lys) + 11 tRNA(met) + 21 tRNA(phe) + 69 tRNA(pro) + 56 tRNA(ser) + 61 tRNA(thr) + 19 tRNA(trp) + 30 tRNA(tyr) + 48 tRNA(val)  (cytosol)
   Genes: PLG Closed in the default model.

13. MAR05163
   1866 ATP + 49 glycyl-tRNA(gly) + 1867 H2O + 42 L-alanyl-tRNA(ala) + 44 L-arginyl-tRNA(arg) + 25 L-asparaginyl-tRNA(asn) + 35 L-aspartyl-tRNA(asp) + 26 L-cysteinyl-tRNA(cys) + 26 L-glutaminyl-tRNA(gln) + 51 L-glutamyl-tRNA(glu) + 13 L-histidyl-tRNA(his) + 22 L-isoleucyl-tRNA(ile) + 51 L-leucyl-tRNA(leu) + 29 L-lysyl-tRNA(lys) + 9 L-methionyl-tRNA(met) + 21 L-phenylalanyl-tRNA(phe) + 33 L-prolyl-tRNA(pro) + 38 L-seryl-tRNA(ser) + 36 L-threonyl-tRNA(thr) + 14 L-tryptophanyl-tRNA(trp) + 21 L-tyrosyl-tRNA(tyr) + 37 L-valyl-tRNA(val) → 1866 ADP + 2475 H+ + 1866 Pi + prothrombin + 42 tRNA(ala) + 44 tRNA(arg) + 25 tRNA(asn) + 35 tRNA(asp) + 26 tRNA(cys) + 26 tRNA(gln) + 51 tRNA(glu) + 49 tRNA(gly) + 13 tRNA(his) + 22 tRNA(ile) + 51 tRNA(leu) + 29 tRNA(lys) + 9 tRNA(met) + 21 tRNA(phe) + 33 tRNA(pro) + 38 tRNA(ser) + 36 tRNA(thr) + 14 tRNA(trp) + 21 tRNA(tyr) + 37 tRNA(val)  (cytosol)
   Genes: F2 Closed in the default model.

14. MAR05164
   2094 ATP + 52 glycyl-tRNA(gly) + 2095 H2O + 61 L-alanyl-tRNA(ala) + 27 L-arginyl-tRNA(arg) + 34 L-asparaginyl-tRNA(asn) + 45 L-aspartyl-tRNA(asp) + 40 L-cysteinyl-tRNA(cys) + 17 L-glutaminyl-tRNA(gln) + 42 L-glutamyl-tRNA(glu) + 19 L-histidyl-tRNA(his) + 15 L-isoleucyl-tRNA(ile) + 65 L-leucyl-tRNA(leu) + 58 L-lysyl-tRNA(lys) + 10 L-methionyl-tRNA(met) + 28 L-phenylalanyl-tRNA(phe) + 32 L-prolyl-tRNA(pro) + 41 L-seryl-tRNA(ser) + 30 L-threonyl-tRNA(thr) + 8 L-tryptophanyl-tRNA(trp) + 26 L-tyrosyl-tRNA(tyr) + 48 L-valyl-tRNA(val) → MAM00186c + 2094 ADP + 2790 H+ + 2094 Pi + 61 tRNA(ala) + 27 tRNA(arg) + 34 tRNA(asn) + 45 tRNA(asp) + 40 tRNA(cys) + 17 tRNA(gln) + 42 tRNA(glu) + 52 tRNA(gly) + 19 tRNA(his) + 15 tRNA(ile) + 65 tRNA(leu) + 58 tRNA(lys) + 10 tRNA(met) + 28 tRNA(phe) + 32 tRNA(pro) + 41 tRNA(ser) + 30 tRNA(thr) + 8 tRNA(trp) + 26 tRNA(tyr) + 48 tRNA(val)  (cytosol)
   Genes: TFRC

15. MAR05165
   951 ATP + 18 glycyl-tRNA(gly) + 952 H2O + 39 L-alanyl-tRNA(ala) + 34 L-arginyl-tRNA(arg) + L-asparaginyl-tRNA(asn) + 11 L-aspartyl-tRNA(asp) + 2 L-cysteinyl-tRNA(cys) + 32 L-glutaminyl-tRNA(gln) + 40 L-glutamyl-tRNA(glu) + 2 L-histidyl-tRNA(his) + 2 L-isoleucyl-tRNA(ile) + 41 L-leucyl-tRNA(leu) + 13 L-lysyl-tRNA(lys) + 8 L-methionyl-tRNA(met) + 4 L-phenylalanyl-tRNA(phe) + 8 L-prolyl-tRNA(pro) + 14 L-seryl-tRNA(ser) + 12 L-threonyl-tRNA(thr) + 8 L-tryptophanyl-tRNA(trp) + 4 L-tyrosyl-tRNA(tyr) + 24 L-valyl-tRNA(val) → 951 ADP + apoE + 1264 H+ + 951 Pi + 39 tRNA(ala) + 34 tRNA(arg) + tRNA(asn) + 11 tRNA(asp) + 2 tRNA(cys) + 32 tRNA(gln) + 40 tRNA(glu) + 18 tRNA(gly) + 2 tRNA(his) + 2 tRNA(ile) + 41 tRNA(leu) + 13 tRNA(lys) + 8 tRNA(met) + 4 tRNA(phe) + 8 tRNA(pro) + 14 tRNA(ser) + 12 tRNA(thr) + 8 tRNA(trp) + 4 tRNA(tyr) + 24 tRNA(val)  (cytosol)
   Genes: APOE

16. MAR05166, EC 3.4.24.19
   801 ATP + 11 glycyl-tRNA(gly) + 802 H2O + 23 L-alanyl-tRNA(ala) + 17 L-arginyl-tRNA(arg) + 5 L-asparaginyl-tRNA(asn) + 16 L-aspartyl-tRNA(asp) + 19 L-glutaminyl-tRNA(gln) + 30 L-glutamyl-tRNA(glu) + 6 L-histidyl-tRNA(his) + 41 L-leucyl-tRNA(leu) + 22 L-lysyl-tRNA(lys) + 4 L-methionyl-tRNA(met) + 8 L-phenylalanyl-tRNA(phe) + 10 L-prolyl-tRNA(pro) + 16 L-seryl-tRNA(ser) + 12 L-threonyl-tRNA(thr) + 5 L-tryptophanyl-tRNA(trp) + 7 L-tyrosyl-tRNA(tyr) + 15 L-valyl-tRNA(val) → 801 ADP + apoA1 + 1061 H+ + 801 Pi + 23 tRNA(ala) + 17 tRNA(arg) + 5 tRNA(asn) + 16 tRNA(asp) + 19 tRNA(gln) + 30 tRNA(glu) + 11 tRNA(gly) + 6 tRNA(his) + 41 tRNA(leu) + 22 tRNA(lys) + 4 tRNA(met) + 8 tRNA(phe) + 10 tRNA(pro) + 16 tRNA(ser) + 12 tRNA(thr) + 5 tRNA(trp) + 7 tRNA(tyr) + 15 tRNA(val)  (cytosol)
   Genes: BMP1

17. MAR05167
   315 ATP + 5 glycyl-tRNA(gly) + 316 H2O + 8 L-alanyl-tRNA(ala) + 3 L-asparaginyl-tRNA(asn) + 7 L-aspartyl-tRNA(asp) + 5 L-cysteinyl-tRNA(cys) + 5 L-glutaminyl-tRNA(gln) + 10 L-glutamyl-tRNA(glu) + L-histidyl-tRNA(his) + 4 L-isoleucyl-tRNA(ile) + 6 L-leucyl-tRNA(leu) + 12 L-lysyl-tRNA(lys) + 3 L-methionyl-tRNA(met) + 9 L-phenylalanyl-tRNA(phe) + 3 L-prolyl-tRNA(pro) + 7 L-seryl-tRNA(ser) + 4 L-threonyl-tRNA(thr) + L-tryptophanyl-tRNA(trp) + L-tyrosyl-tRNA(tyr) + 11 L-valyl-tRNA(val) → 315 ADP + 415 H+ + 315 Pi + thioredoxin + 8 tRNA(ala) + 3 tRNA(asn) + 7 tRNA(asp) + 5 tRNA(cys) + 5 tRNA(gln) + 10 tRNA(glu) + 5 tRNA(gly) + tRNA(his) + 4 tRNA(ile) + 6 tRNA(leu) + 12 tRNA(lys) + 3 tRNA(met) + 9 tRNA(phe) + 3 tRNA(pro) + 7 tRNA(ser) + 4 tRNA(thr) + tRNA(trp) + tRNA(tyr) + 11 tRNA(val)  (cytosol)
   Evidence: PMID 14702039, 15164053, 16097034, 1874447, 1998498, 2176490, 2785919, 3170595 Closed in the default model.

18. MAR05168
   498 ATP + 10 glycyl-tRNA(gly) + 499 H2O + 11 L-alanyl-tRNA(ala) + 9 L-arginyl-tRNA(arg) + 4 L-asparaginyl-tRNA(asn) + 12 L-aspartyl-tRNA(asp) + 3 L-cysteinyl-tRNA(cys) + 10 L-glutaminyl-tRNA(gln) + 6 L-glutamyl-tRNA(glu) + 3 L-histidyl-tRNA(his) + 9 L-isoleucyl-tRNA(ile) + 15 L-leucyl-tRNA(leu) + 11 L-lysyl-tRNA(lys) + 4 L-methionyl-tRNA(met) + 6 L-phenylalanyl-tRNA(phe) + 12 L-prolyl-tRNA(pro) + 8 L-seryl-tRNA(ser) + 12 L-threonyl-tRNA(thr) + 2 L-tryptophanyl-tRNA(trp) + 2 L-tyrosyl-tRNA(tyr) + 17 L-valyl-tRNA(val) → 498 ADP + 666 H+ + mitothioredoxin + 498 Pi + 11 tRNA(ala) + 9 tRNA(arg) + 4 tRNA(asn) + 12 tRNA(asp) + 3 tRNA(cys) + 10 tRNA(gln) + 6 tRNA(glu) + 10 tRNA(gly) + 3 tRNA(his) + 9 tRNA(ile) + 15 tRNA(leu) + 11 tRNA(lys) + 4 tRNA(met) + 6 tRNA(phe) + 12 tRNA(pro) + 8 tRNA(ser) + 12 tRNA(thr) + 2 tRNA(trp) + 2 tRNA(tyr) + 17 tRNA(val)  (cytosol)
   Evidence: PMID 10591208, 12032145, 12080052, 15461802, 15489334, 16195549 Closed in the default model.

19. MAR05169
   855 ATP + 21 glycyl-tRNA(gly) + 856 H2O + 21 L-alanyl-tRNA(ala) + 20 L-arginyl-tRNA(arg) + 11 L-asparaginyl-tRNA(asn) + 10 L-aspartyl-tRNA(asp) + 5 L-cysteinyl-tRNA(cys) + 17 L-glutaminyl-tRNA(gln) + 22 L-glutamyl-tRNA(glu) + 6 L-histidyl-tRNA(his) + 10 L-isoleucyl-tRNA(ile) + 31 L-leucyl-tRNA(leu) + 19 L-lysyl-tRNA(lys) + 12 L-methionyl-tRNA(met) + 6 L-phenylalanyl-tRNA(phe) + 12 L-prolyl-tRNA(pro) + 20 L-seryl-tRNA(ser) + 12 L-threonyl-tRNA(thr) + 5 L-tryptophanyl-tRNA(trp) + 4 L-tyrosyl-tRNA(tyr) + 21 L-valyl-tRNA(val) → 855 ADP + 1147 H+ + 855 Pi + STAR + 21 tRNA(ala) + 20 tRNA(arg) + 11 tRNA(asn) + 10 tRNA(asp) + 5 tRNA(cys) + 17 tRNA(gln) + 22 tRNA(glu) + 21 tRNA(gly) + 6 tRNA(his) + 10 tRNA(ile) + 31 tRNA(leu) + 19 tRNA(lys) + 12 tRNA(met) + 6 tRNA(phe) + 12 tRNA(pro) + 20 tRNA(ser) + 12 tRNA(thr) + 5 tRNA(trp) + 4 tRNA(tyr) + 21 tRNA(val)  (cytosol) Closed in the default model.

20. MAR05170
   579 ATP + 13 glycyl-tRNA(gly) + 580 H2O + 10 L-alanyl-tRNA(ala) + 4 L-arginyl-tRNA(arg) + 3 L-asparaginyl-tRNA(asn) + 9 L-aspartyl-tRNA(asp) + 8 L-cysteinyl-tRNA(cys) + 4 L-glutaminyl-tRNA(gln) + 11 L-glutamyl-tRNA(glu) + 3 L-histidyl-tRNA(his) + 12 L-isoleucyl-tRNA(ile) + 28 L-leucyl-tRNA(leu) + 11 L-lysyl-tRNA(lys) + 4 L-methionyl-tRNA(met) + 5 L-phenylalanyl-tRNA(phe) + 19 L-prolyl-tRNA(pro) + 20 L-seryl-tRNA(ser) + 10 L-threonyl-tRNA(thr) + 3 L-tryptophanyl-tRNA(trp) + 4 L-tyrosyl-tRNA(tyr) + 12 L-valyl-tRNA(val) → 579 ADP + GM2A + 767 H+ + 579 Pi + 10 tRNA(ala) + 4 tRNA(arg) + 3 tRNA(asn) + 9 tRNA(asp) + 8 tRNA(cys) + 4 tRNA(gln) + 11 tRNA(glu) + 13 tRNA(gly) + 3 tRNA(his) + 12 tRNA(ile) + 28 tRNA(leu) + 11 tRNA(lys) + 4 tRNA(met) + 5 tRNA(phe) + 19 tRNA(pro) + 20 tRNA(ser) + 10 tRNA(thr) + 3 tRNA(trp) + 4 tRNA(tyr) + 12 tRNA(val)  (cytosol) Closed in the default model.

21. MAR05171
   975 ATP + 28 glycyl-tRNA(gly) + 976 H2O + 38 L-alanyl-tRNA(ala) + 23 L-arginyl-tRNA(arg) + 5 L-asparaginyl-tRNA(asn) + 14 L-aspartyl-tRNA(asp) + 6 L-cysteinyl-tRNA(cys) + 7 L-glutaminyl-tRNA(gln) + 15 L-glutamyl-tRNA(glu) + 10 L-histidyl-tRNA(his) + 6 L-isoleucyl-tRNA(ile) + 37 L-leucyl-tRNA(leu) + 14 L-lysyl-tRNA(lys) + 14 L-methionyl-tRNA(met) + 10 L-phenylalanyl-tRNA(phe) + 26 L-prolyl-tRNA(pro) + 25 L-seryl-tRNA(ser) + 10 L-threonyl-tRNA(thr) + 3 L-tryptophanyl-tRNA(trp) + 14 L-tyrosyl-tRNA(tyr) + 20 L-valyl-tRNA(val) → 975 ADP + apocytochrome-C + 1308 H+ + 975 Pi + 38 tRNA(ala) + 23 tRNA(arg) + 5 tRNA(asn) + 14 tRNA(asp) + 6 tRNA(cys) + 7 tRNA(gln) + 15 tRNA(glu) + 28 tRNA(gly) + 10 tRNA(his) + 6 tRNA(ile) + 37 tRNA(leu) + 14 tRNA(lys) + 14 tRNA(met) + 10 tRNA(phe) + 26 tRNA(pro) + 25 tRNA(ser) + 10 tRNA(thr) + 3 tRNA(trp) + 14 tRNA(tyr) + 20 tRNA(val)  (cytosol) Closed in the default model.

22. MAR05172
   1050 ATP + 18 glycyl-tRNA(gly) + 1051 H2O + 22 L-alanyl-tRNA(ala) + 12 L-arginyl-tRNA(arg) + 12 L-asparaginyl-tRNA(asn) + 26 L-aspartyl-tRNA(asp) + 6 L-cysteinyl-tRNA(cys) + 14 L-glutaminyl-tRNA(gln) + 15 L-glutamyl-tRNA(glu) + 9 L-histidyl-tRNA(his) + 12 L-isoleucyl-tRNA(ile) + 39 L-leucyl-tRNA(leu) + 18 L-lysyl-tRNA(lys) + 8 L-methionyl-tRNA(met) + 20 L-phenylalanyl-tRNA(phe) + 15 L-prolyl-tRNA(pro) + 31 L-seryl-tRNA(ser) + 25 L-threonyl-tRNA(thr) + 7 L-tryptophanyl-tRNA(trp) + 13 L-tyrosyl-tRNA(tyr) + 28 L-valyl-tRNA(val) → 1050 ADP + glycogenin + 1389 H+ + 1050 Pi + 22 tRNA(ala) + 12 tRNA(arg) + 12 tRNA(asn) + 26 tRNA(asp) + 6 tRNA(cys) + 14 tRNA(gln) + 15 tRNA(glu) + 18 tRNA(gly) + 9 tRNA(his) + 12 tRNA(ile) + 39 tRNA(leu) + 18 tRNA(lys) + 8 tRNA(met) + 20 tRNA(phe) + 15 tRNA(pro) + 31 tRNA(ser) + 25 tRNA(thr) + 7 tRNA(trp) + 13 tRNA(tyr) + 28 tRNA(val)  (cytosol)
   Evidence: PMID 10395894, 10721716, 15489334, 8602861, 8661012 Closed in the default model.

23. MAR05174
   1425 ATP + 32 glycyl-tRNA(gly) + 1426 H2O + 34 L-alanyl-tRNA(ala) + 22 L-arginyl-tRNA(arg) + 20 L-asparaginyl-tRNA(asn) + 22 L-aspartyl-tRNA(asp) + 10 L-cysteinyl-tRNA(cys) + 13 L-glutaminyl-tRNA(gln) + 31 L-glutamyl-tRNA(glu) + 16 L-histidyl-tRNA(his) + 25 L-isoleucyl-tRNA(ile) + 38 L-leucyl-tRNA(leu) + 35 L-lysyl-tRNA(lys) + 7 L-methionyl-tRNA(met) + 21 L-phenylalanyl-tRNA(phe) + 20 L-prolyl-tRNA(pro) + 43 L-seryl-tRNA(ser) + 25 L-threonyl-tRNA(thr) + 9 L-tryptophanyl-tRNA(trp) + 17 L-tyrosyl-tRNA(tyr) + 35 L-valyl-tRNA(val) → 1425 ADP + 1904 H+ + LPL + 1425 Pi + 34 tRNA(ala) + 22 tRNA(arg) + 20 tRNA(asn) + 22 tRNA(asp) + 10 tRNA(cys) + 13 tRNA(gln) + 31 tRNA(glu) + 32 tRNA(gly) + 16 tRNA(his) + 25 tRNA(ile) + 38 tRNA(leu) + 35 tRNA(lys) + 7 tRNA(met) + 21 tRNA(phe) + 20 tRNA(pro) + 43 tRNA(ser) + 25 tRNA(thr) + 9 tRNA(trp) + 17 tRNA(tyr) + 35 tRNA(val)  (cytosol) Closed in the default model.

24. PROTEIN_BS (MAR13078)
   0.6 alanine + 0.377 arginine + 0.2881 asparagine + 0.359 aspartate + 0.145 cysteine + 0.386 glutamate + 0.322 glutamine + 0.538 glycine + 0.143 histidine + 0.324 isoleucine + 0.564 leucine + 0.57 lysine + 0.138 methionine + 0.219 phenylalanine + 0.313 proline + 0.43 serine + 0.386 threonine + 0.044 tryptophan + 0.182 tyrosine + 0.416 valine → [protein]  (cytosol)

Genes: ALB, SERPINA3, SERPINA1, APOB, APOC1, APOC2, APOC3, FGA, PLG, F2, TFRC, APOE, BMP1